Alanine, aspartate and glutamate metabolism in Pseudomonas fluorescens
Subsystem of Pseudomonas_fluorescens_SBW25_SEED_model (auz107/DS_Lab), a genome-scale metabolic model of Pseudomonas fluorescens. It holds 17 reactions and 33 genes.
The model file names no subsystems; reactions are grouped by the subsystem or pathway that their identifiers have in BiGG, VMH, KEGG or MetaCyc, so a group may be only a fragment of its pathway.

1. L-1-Pyrroline-5-carboxylate:NAD+ oxidoreductase, EC 1.5.1.12
   2 H2O + NAD + 1-Pyrroline-5-carboxylate <=> H+ + NADH + L-Glutamate  (cytosol_0)
   Genes: kb|g.392.peg.5468

2. L-Glutamate:ammonia ligase (ADP-forming), EC 6.3.1.2
   ATP + NH3 + L-Glutamate => H+ + Phosphate + L-Glutamine + ADP  (cytosol_0)
   Genes: kb|g.392.peg.1441

3. L-Glutamine:D-fructose-6-phosphate aminotransferase (hexose, EC 2.6.1.16
   D-fructose-6-phosphate + L-Glutamine <=> L-Glutamate + D-Glucosamine phosphate  (cytosol_0)
   Genes: kb|g.392.peg.5255

4. L-Aspartate:2-oxoglutarate aminotransferase, EC 2.6.1.1
   L-Aspartate + 2-Oxoglutarate <=> Oxaloacetate + L-Glutamate  (cytosol_0)
   Genes: kb|g.392.peg.1278 or kb|g.392.peg.4875 or kb|g.392.peg.2881 or kb|g.392.peg.3002 or kb|g.392.peg.4387 or kb|g.392.peg.1979 or kb|g.392.peg.2528 or kb|g.392.peg.2812 or kb|g.392.peg.3065 or kb|g.392.peg.1836

5. L-Glutamate:NADP+ oxidoreductase (transaminating), EC 1.4.1.13
   NADP + 2 L-Glutamate <=> H+ + 2-Oxoglutarate + L-Glutamine + NADPH  (cytosol_0)
   Genes: kb|g.392.peg.5893 and (kb|g.392.peg.1543 or kb|g.392.peg.5779)

6. L-Glutamate:NADP+ oxidoreductase (deaminating), EC 1.4.1.4
   NADP + H2O + L-Glutamate <=> H+ + NH3 + 2-Oxoglutarate + NADPH  (cytosol_0)
   Genes: kb|g.392.peg.4075

7. 4-Aminobutanoate:2-oxoglutarate aminotransferase, EC 2.6.1.19
   GABA + 2-Oxoglutarate <=> 4-Oxobutanoate + L-Glutamate  (cytosol_0)
   Genes: kb|g.392.peg.3279

8. L-Glutamate:NAD+ oxidoreductase (deaminating), EC 1.4.1.4
   H2O + NAD + L-Glutamate <=> H+ + NH3 + NADH + 2-Oxoglutarate  (cytosol_0)
   Genes: kb|g.392.peg.2170

9. Succinate-semialdehyde:NADP+ oxidoreductase, EC 1.2.1.16
   NADP + H2O + 4-Oxobutanoate => 2 H+ + Succinate + NADPH  (cytosol_0)
   Genes: kb|g.392.peg.3703 or kb|g.392.peg.1191 or kb|g.392.peg.3730 or kb|g.392.peg.3531

10. Succinate-semialdehyde:NAD+ oxidoreductase, EC 1.2.1.24
   H2O + 4-Oxobutanoate + NAD => 2 H+ + Succinate + NADH  (cytosol_0)
   Genes: kb|g.392.peg.3730

11. L-Glutamine amidohydrolase, EC 6.3.5.5
   H2O + L-Glutamine => NH3 + L-Glutamate  (cytosol_0)
   Genes: kb|g.392.peg.3782

12. L-aspartate:L-glutamine amido-ligase (AMP-forming), EC 6.3.5.4
   ATP + H2O + L-Aspartate + L-Glutamine => AMP + L-Asparagine + PPi + L-Glutamate  (cytosol_0)
   Genes: kb|g.392.peg.1807 or kb|g.392.peg.3175

13. L-Asparagine amidohydrolase, EC 3.5.1.38
   L-Asparagine + H2O => L-Aspartate + NH3  (cytosol_0)
   Genes: kb|g.392.peg.3221 or kb|g.392.peg.5526

14. L-Aspartic acid:oxygen oxidoreductase (deaminating), EC 1.4.3.16
   L-Aspartate + H2O + O2 => Oxaloacetate + NH3 + H2O2  (cytosol_0)
   Genes: kb|g.392.peg.502 or kb|g.392.peg.767

15. L-Citrulline:L-aspartate ligase (AMP-forming), EC 6.3.4.5
   ATP + L-Aspartate + Citrulline <=> AMP + L-Argininosuccinate + PPi  (cytosol_0)
   Genes: kb|g.392.peg.802

16. N-(L-Argininosuccinate) arginie-lyase, EC 4.3.2.1
   L-Argininosuccinate <=> Fumarate + L-Arginine  (cytosol_0)
   Genes: kb|g.392.peg.5790

17. L-Aspartate ammonia-lyase, EC 4.3.1.1
   L-Aspartate <=> NH3 + Fumarate  (cytosol_0)
   Genes: kb|g.392.peg.5047